One subsystem of ecModel (SysBioChalmers/EnzymeConstrained_humanModels), a genome-scale metabolic model of Homo sapiens: 5660 reactions and 572 genes (part 17 of 26).

reaction | equation | compartment | EC | gene rule | PMID
(arm) | Na+ + palmitate => pmet_HMR_8939 | extracellular | - | SLC27A6 or SLC27A1 or SLC27A3 or SLC27A4 | -
(No1) | 0.010684 prot_Q9Y2P4 [extracellular] + pmet_HMR_8939 [extracellular] => Na+ [cytosol] + palmitate [cytosol] | several | - | SLC27A6 | -
ATP-Binding Cassette (ABC) Tcdb:3.A.1.203.3 | ATP [cytosol] + H2O [cytosol] + palmitate [cytosol] => ADP [cytosol] + H+ [cytosol] + palmitate [peroxisome] + Pi [cytosol] | several | - | ABCD1 | -
HMR_9678 | palmitate [peroxisome] => palmitate [cytosol] | several | - | - | -
(No2) | 0.010684 prot_Q6PCB7 [extracellular] + pmet_HMR_8939 [extracellular] => Na+ [cytosol] + palmitate [cytosol] | several | - | SLC27A1 | -
(No3) | 0.010684 prot_Q5K4L6 [extracellular] + pmet_HMR_8939 [extracellular] => Na+ [cytosol] + palmitate [cytosol] | several | - | SLC27A3 | -
(No4) | 0.010684 prot_Q6P1M0 [extracellular] + pmet_HMR_8939 [extracellular] => Na+ [cytosol] + palmitate [cytosol] | several | - | SLC27A4 | -
Transport of Hexadecanoate (No1) | ATP [cytosol] + CoA [cytosol] + palmitate [extracellular] + 4.6296e-05 prot_Q6P1M0 [extracellular] => AMP [cytosol] + palmitoyl-CoA [cytosol] + PPi [cytosol] | several | - | SLC27A4 | -
Transport of Palmitoylcoa into Peroxisomes | ATP [cytosol] + H2O [cytosol] + palmitoyl-CoA [cytosol] => ADP [cytosol] + H+ [cytosol] + palmitoyl-CoA [peroxisome] + Pi [cytosol] | several | - | ABCD1 | -
Transport of Palmitoyl Coenzyme A | 2 palmitoyl-CoA [cytosol] => 2 palmitoyl-CoA [endoplasmic reticulum] | several | - | FABP1 | -
Transport of Palmitoyl Coenzyme A (reversible) | 2 palmitoyl-CoA [endoplasmic reticulum] => 2 palmitoyl-CoA [cytosol] | several | - | FABP1 | -
(arm) | ATP + H2O + palmitoyl-CoA => pmet_HMR_3011 | cytosol | - | IDH3G or PDZD4 or ABCD1 or SLC6A8 or PNCK or DUSP9 or SSR4 or SRPK3 or BCAP31 or PLXNB3 or L1CAM | -
(No1) | 2.8058e-05 prot_P51553 [extracellular] + pmet_HMR_3011 [cytosol] => ADP [cytosol] + palmitoyl-CoA [peroxisome] + Pi [cytosol] | several | - | IDH3G | -
(No2) | 2.8058e-05 prot_Q76G19 [extracellular] + pmet_HMR_3011 [cytosol] => ADP [cytosol] + palmitoyl-CoA [peroxisome] + Pi [cytosol] | several | - | PDZD4 | -
(No3) | 2.8058e-05 prot_P33897 [extracellular] + pmet_HMR_3011 [cytosol] => ADP [cytosol] + palmitoyl-CoA [peroxisome] + Pi [cytosol] | several | - | ABCD1 | -
(No4) | 2.8058e-05 prot_P48029 [extracellular] + pmet_HMR_3011 [cytosol] => ADP [cytosol] + palmitoyl-CoA [peroxisome] + Pi [cytosol] | several | - | SLC6A8 | -
(No5) | 2.8058e-05 prot_Q6P2M8 [extracellular] + pmet_HMR_3011 [cytosol] => ADP [cytosol] + palmitoyl-CoA [peroxisome] + Pi [cytosol] | several | - | PNCK | -
(No6) | 1.0767e-06 prot_Q99956 [extracellular] + pmet_HMR_3011 [cytosol] => ADP [cytosol] + palmitoyl-CoA [peroxisome] + Pi [cytosol] | several | - | DUSP9 | -
(No7) | 2.8058e-05 prot_P51571 [extracellular] + pmet_HMR_3011 [cytosol] => ADP [cytosol] + palmitoyl-CoA [peroxisome] + Pi [cytosol] | several | - | SSR4 | -
(No8) | 1.7361 prot_Q9UPE1 [extracellular] + pmet_HMR_3011 [cytosol] => ADP [cytosol] + palmitoyl-CoA [peroxisome] + Pi [cytosol] | several | - | SRPK3 | -
(No9) | 2.8058e-05 prot_P51572 [extracellular] + pmet_HMR_3011 [cytosol] => ADP [cytosol] + palmitoyl-CoA [peroxisome] + Pi [cytosol] | several | - | BCAP31 | -
(No10) | 2.8058e-05 prot_Q9ULL4 [extracellular] + pmet_HMR_3011 [cytosol] => ADP [cytosol] + palmitoyl-CoA [peroxisome] + Pi [cytosol] | several | - | PLXNB3 | -
(No11) | 2.8058e-05 prot_P32004 [extracellular] + pmet_HMR_3011 [cytosol] => ADP [cytosol] + palmitoyl-CoA [peroxisome] + Pi [cytosol] | several | - | L1CAM | -
(No2) | 0.010684 prot_P05413 [extracellular] + pmet_HMR_0216 [extracellular] => palmitate [cytosol] | several | - | FABP3 | -
(No3) | 0.010684 prot_Q6PCB7 [extracellular] + pmet_HMR_0216 [extracellular] => palmitate [cytosol] | several | - | SLC27A1 | -
(No4) | 0.010684 prot_P16671 [extracellular] + pmet_HMR_0216 [extracellular] => palmitate [cytosol] | several | - | CD36 | -
(No5) | 0.010684 prot_Q5K4L6 [extracellular] + pmet_HMR_0216 [extracellular] => palmitate [cytosol] | several | - | SLC27A3 | -
(No6) | 0.010684 prot_P12104 [extracellular] + pmet_HMR_0216 [extracellular] => palmitate [cytosol] | several | - | FABP2 | -
(No7) | 0.010684 prot_P07148 [extracellular] + pmet_HMR_0216 [extracellular] => palmitate [cytosol] | several | - | FABP1 | -
(No8) | 0.010684 prot_O15540 [extracellular] + pmet_HMR_0216 [extracellular] => palmitate [cytosol] | several | - | FABP7 | -
(No9) | 0.010684 prot_Q01469 [extracellular] + pmet_HMR_0216 [extracellular] => palmitate [cytosol] | several | - | FABP5 | -
(No10) | 0.010684 prot_Q6P1M0 [extracellular] + pmet_HMR_0216 [extracellular] => palmitate [cytosol] | several | - | SLC27A4 | -
(No11) | 0.010684 prot_P51161 [extracellular] + pmet_HMR_0216 [extracellular] => palmitate [cytosol] | several | - | FABP6 | -
(No12) | 0.010684 prot_P15090 [extracellular] + pmet_HMR_0216 [extracellular] => palmitate [cytosol] | several | - | FABP4 | -
(No13) | 0.010684 prot_A6NFH5 [extracellular] + pmet_HMR_0216 [extracellular] => palmitate [cytosol] | several | - | FABP12 | -
(No14) | 0.010684 prot_Q0Z7S8 [extracellular] + pmet_HMR_0216 [extracellular] => palmitate [cytosol] | several | - | FABP9 | -
HMR 0253 | ATP [cytosol] + H2O [cytosol] + stearate [cytosol] => ADP [cytosol] + Pi [cytosol] + stearate [extracellular] | several | - | ABCA1 | -
(arm) | stearate => pmet_HMR_0248 | extracellular | - | SLC27A6 or FABP3 or SLC27A1 or CD36 or SLC27A3 or FABP2 or FABP1 or FABP7 or FABP5 or SLC27A4 or FABP6 or FABP4 or FABP12 or FABP9 | -
(No1) | 0.0044803 prot_Q9Y2P4 [extracellular] + pmet_HMR_0248 [extracellular] => stearate [cytosol] | several | - | SLC27A6 | -
(No2) | 0.0044803 prot_P05413 [extracellular] + pmet_HMR_0248 [extracellular] => stearate [cytosol] | several | - | FABP3 | -
(No3) | 0.0044803 prot_Q6PCB7 [extracellular] + pmet_HMR_0248 [extracellular] => stearate [cytosol] | several | - | SLC27A1 | -
(No4) | 0.0044803 prot_P16671 [extracellular] + pmet_HMR_0248 [extracellular] => stearate [cytosol] | several | - | CD36 | -
(No5) | 0.0044803 prot_Q5K4L6 [extracellular] + pmet_HMR_0248 [extracellular] => stearate [cytosol] | several | - | SLC27A3 | -
(No6) | 0.0044803 prot_P12104 [extracellular] + pmet_HMR_0248 [extracellular] => stearate [cytosol] | several | - | FABP2 | -
(No7) | 0.0044803 prot_P07148 [extracellular] + pmet_HMR_0248 [extracellular] => stearate [cytosol] | several | - | FABP1 | -
(No8) | 0.0044803 prot_O15540 [extracellular] + pmet_HMR_0248 [extracellular] => stearate [cytosol] | several | - | FABP7 | -
(No9) | 0.0044803 prot_Q01469 [extracellular] + pmet_HMR_0248 [extracellular] => stearate [cytosol] | several | - | FABP5 | -
(No10) | 0.0044803 prot_Q6P1M0 [extracellular] + pmet_HMR_0248 [extracellular] => stearate [cytosol] | several | - | SLC27A4 | -
(No11) | 0.0044803 prot_P51161 [extracellular] + pmet_HMR_0248 [extracellular] => stearate [cytosol] | several | - | FABP6 | -
(No12) | 0.0044803 prot_P15090 [extracellular] + pmet_HMR_0248 [extracellular] => stearate [cytosol] | several | - | FABP4 | -
(No13) | 0.0044803 prot_A6NFH5 [extracellular] + pmet_HMR_0248 [extracellular] => stearate [cytosol] | several | - | FABP12 | -
(No14) | 0.0044803 prot_Q0Z7S8 [extracellular] + pmet_HMR_0248 [extracellular] => stearate [cytosol] | several | - | FABP9 | -
(arm) | Na+ + stearate => pmet_HMR_8941 | extracellular | - | SLC27A6 or SLC27A1 or SLC27A3 or SLC27A4 | -
(No1) | 0.0044803 prot_Q9Y2P4 [extracellular] + pmet_HMR_8941 [extracellular] => Na+ [cytosol] + stearate [cytosol] | several | - | SLC27A6 | -
(No2) | 0.0044803 prot_Q6PCB7 [extracellular] + pmet_HMR_8941 [extracellular] => Na+ [cytosol] + stearate [cytosol] | several | - | SLC27A1 | -
(No3) | 0.0044803 prot_Q5K4L6 [extracellular] + pmet_HMR_8941 [extracellular] => Na+ [cytosol] + stearate [cytosol] | several | - | SLC27A3 | -
(No4) | 0.0044803 prot_Q6P1M0 [extracellular] + pmet_HMR_8941 [extracellular] => Na+ [cytosol] + stearate [cytosol] | several | - | SLC27A4 | -
HMR_0265 | ATP [cytosol] + H2O [cytosol] + oleate [cytosol] => ADP [cytosol] + oleate [extracellular] + Pi [cytosol] | several | - | ABCA1 | -
(arm) | oleate => pmet_HMR_0262 | extracellular | - | SLC27A6 or FABP3 or SLC27A1 or CD36 or SLC27A3 or FABP2 or FABP1 or FABP7 or FABP5 or SLC27A4 or FABP6 or FABP4 or FABP12 or FABP9 | -
(No1) | 4.6296e-05 prot_Q9Y2P4 [extracellular] + pmet_HMR_0262 [extracellular] => oleate [cytosol] | several | - | SLC27A6 | -
ATP-Binding Cassette (ABC) Tcdb:3.A.1.211.1 | ATP [cytosol] + H2O [cytosol] + oleate [cytosol] => ADP [cytosol] + H+ [cytosol] + oleate [extracellular] + Pi [cytosol] | several | 1.3.3.6 | ABCA1 | -
(arm) | Na+ + oleate => pmet_HMR_8940 | extracellular | - | SLC27A6 or SLC27A1 or SLC27A3 or SLC27A4 | -
(No1) | 4.6296e-05 prot_Q9Y2P4 [extracellular] + pmet_HMR_8940 [extracellular] => Na+ [cytosol] + oleate [cytosol] | several | - | SLC27A6 | -
Transport of Octadecenoyl Coeznyme A into the Enterocytes | 2 oleate [cytosol] => 2 oleate [endoplasmic reticulum] | several | - | FABP1 | -
Transport of Octadecenoyl Coeznyme A into the Enterocytes (reversible) | 2 oleate [endoplasmic reticulum] => 2 oleate [cytosol] | several | - | FABP1 | -
(No2) | 4.6296e-05 prot_Q6PCB7 [extracellular] + pmet_HMR_8940 [extracellular] => Na+ [cytosol] + oleate [cytosol] | several | - | SLC27A1 | -
(No3) | 4.6296e-05 prot_Q5K4L6 [extracellular] + pmet_HMR_8940 [extracellular] => Na+ [cytosol] + oleate [cytosol] | several | - | SLC27A3 | -
(No4) | 4.6296e-05 prot_Q6P1M0 [extracellular] + pmet_HMR_8940 [extracellular] => Na+ [cytosol] + oleate [cytosol] | several | - | SLC27A4 | -
Uptake of Octadecenoate (No1) | ATP [cytosol] + CoA [cytosol] + oleate [extracellular] + 4.6296e-05 prot_Q6P1M0 [extracellular] => AMP [cytosol] + oleoyl-CoA [cytosol] + PPi [cytosol] | several | - | SLC27A4 | -
(No2) | 4.6296e-05 prot_P05413 [extracellular] + pmet_HMR_0262 [extracellular] => oleate [cytosol] | several | - | FABP3 | -
(No3) | 4.6296e-05 prot_Q6PCB7 [extracellular] + pmet_HMR_0262 [extracellular] => oleate [cytosol] | several | - | SLC27A1 | -
(No4) | 4.6296e-05 prot_P16671 [extracellular] + pmet_HMR_0262 [extracellular] => oleate [cytosol] | several | - | CD36 | -
(No5) | 4.6296e-05 prot_Q5K4L6 [extracellular] + pmet_HMR_0262 [extracellular] => oleate [cytosol] | several | - | SLC27A3 | -
(No6) | 4.6296e-05 prot_P12104 [extracellular] + pmet_HMR_0262 [extracellular] => oleate [cytosol] | several | - | FABP2 | -
(No7) | 4.6296e-05 prot_P07148 [extracellular] + pmet_HMR_0262 [extracellular] => oleate [cytosol] | several | - | FABP1 | -
(No8) | 4.6296e-05 prot_O15540 [extracellular] + pmet_HMR_0262 [extracellular] => oleate [cytosol] | several | - | FABP7 | -
(No9) | 4.6296e-05 prot_Q01469 [extracellular] + pmet_HMR_0262 [extracellular] => oleate [cytosol] | several | - | FABP5 | -
(No10) | 4.6296e-05 prot_Q6P1M0 [extracellular] + pmet_HMR_0262 [extracellular] => oleate [cytosol] | several | - | SLC27A4 | -
(No11) | 4.6296e-05 prot_P51161 [extracellular] + pmet_HMR_0262 [extracellular] => oleate [cytosol] | several | - | FABP6 | -
(No12) | 4.6296e-05 prot_P15090 [extracellular] + pmet_HMR_0262 [extracellular] => oleate [cytosol] | several | - | FABP4 | -
(No13) | 4.6296e-05 prot_A6NFH5 [extracellular] + pmet_HMR_0262 [extracellular] => oleate [cytosol] | several | - | FABP12 | -
(No14) | 4.6296e-05 prot_Q0Z7S8 [extracellular] + pmet_HMR_0262 [extracellular] => oleate [cytosol] | several | - | FABP9 | -
HMR 0281 | ATP [cytosol] + H2O [cytosol] + nonadecylic acid [cytosol] => ADP [cytosol] + nonadecylic acid [extracellular] + Pi [cytosol] | several | - | ABCA1 | -
(arm) | nonadecylic acid => pmet_HMR_0278 | extracellular | - | SLC27A6 or FABP3 or SLC27A1 or CD36 or SLC27A3 or FABP2 or FABP1 or FABP7 or FABP5 or SLC27A4 or FABP6 or FABP4 or FABP12 or FABP9 | -
(No1) | 4.6296e-05 prot_Q9Y2P4 [extracellular] + pmet_HMR_0278 [extracellular] => nonadecylic acid [cytosol] | several | - | SLC27A6 | -
(No2) | 4.6296e-05 prot_P05413 [extracellular] + pmet_HMR_0278 [extracellular] => nonadecylic acid [cytosol] | several | - | FABP3 | -
(No3) | 4.6296e-05 prot_Q6PCB7 [extracellular] + pmet_HMR_0278 [extracellular] => nonadecylic acid [cytosol] | several | - | SLC27A1 | -
(No4) | 4.6296e-05 prot_P16671 [extracellular] + pmet_HMR_0278 [extracellular] => nonadecylic acid [cytosol] | several | - | CD36 | -
(No5) | 4.6296e-05 prot_Q5K4L6 [extracellular] + pmet_HMR_0278 [extracellular] => nonadecylic acid [cytosol] | several | - | SLC27A3 | -
(No6) | 4.6296e-05 prot_P12104 [extracellular] + pmet_HMR_0278 [extracellular] => nonadecylic acid [cytosol] | several | - | FABP2 | -
(No7) | 4.6296e-05 prot_P07148 [extracellular] + pmet_HMR_0278 [extracellular] => nonadecylic acid [cytosol] | several | - | FABP1 | -
(No8) | 4.6296e-05 prot_O15540 [extracellular] + pmet_HMR_0278 [extracellular] => nonadecylic acid [cytosol] | several | - | FABP7 | -
(No9) | 4.6296e-05 prot_Q01469 [extracellular] + pmet_HMR_0278 [extracellular] => nonadecylic acid [cytosol] | several | - | FABP5 | -
(No10) | 4.6296e-05 prot_Q6P1M0 [extracellular] + pmet_HMR_0278 [extracellular] => nonadecylic acid [cytosol] | several | - | SLC27A4 | -
(No11) | 4.6296e-05 prot_P51161 [extracellular] + pmet_HMR_0278 [extracellular] => nonadecylic acid [cytosol] | several | - | FABP6 | -
(No12) | 4.6296e-05 prot_P15090 [extracellular] + pmet_HMR_0278 [extracellular] => nonadecylic acid [cytosol] | several | - | FABP4 | -
(No13) | 4.6296e-05 prot_A6NFH5 [extracellular] + pmet_HMR_0278 [extracellular] => nonadecylic acid [cytosol] | several | - | FABP12 | -
(No14) | 4.6296e-05 prot_Q0Z7S8 [extracellular] + pmet_HMR_0278 [extracellular] => nonadecylic acid [cytosol] | several | - | FABP9 | -
HMR 0307 | ATP [cytosol] + H2O [cytosol] + mead acid [cytosol] => ADP [cytosol] + mead acid [extracellular] + Pi [cytosol] | several | - | ABCA1 | -
(arm) | mead acid => pmet_HMR_0304 | extracellular | - | SLC27A6 or FABP3 or SLC27A1 or CD36 or SLC27A3 or FABP2 or FABP1 or FABP7 or FABP5 or SLC27A4 or FABP6 or FABP4 or FABP12 or FABP9 | -
(No1) | 4.6296e-05 prot_Q9Y2P4 [extracellular] + pmet_HMR_0304 [extracellular] => mead acid [cytosol] | several | - | SLC27A6 | -
(No2) | 4.6296e-05 prot_P05413 [extracellular] + pmet_HMR_0304 [extracellular] => mead acid [cytosol] | several | - | FABP3 | -
(No3) | 4.6296e-05 prot_Q6PCB7 [extracellular] + pmet_HMR_0304 [extracellular] => mead acid [cytosol] | several | - | SLC27A1 | -
(No4) | 4.6296e-05 prot_P16671 [extracellular] + pmet_HMR_0304 [extracellular] => mead acid [cytosol] | several | - | CD36 | -
(No5) | 4.6296e-05 prot_Q5K4L6 [extracellular] + pmet_HMR_0304 [extracellular] => mead acid [cytosol] | several | - | SLC27A3 | -
(No6) | 4.6296e-05 prot_P12104 [extracellular] + pmet_HMR_0304 [extracellular] => mead acid [cytosol] | several | - | FABP2 | -
(No7) | 4.6296e-05 prot_P07148 [extracellular] + pmet_HMR_0304 [extracellular] => mead acid [cytosol] | several | - | FABP1 | -
(No8) | 4.6296e-05 prot_O15540 [extracellular] + pmet_HMR_0304 [extracellular] => mead acid [cytosol] | several | - | FABP7 | -
(No9) | 4.6296e-05 prot_Q01469 [extracellular] + pmet_HMR_0304 [extracellular] => mead acid [cytosol] | several | - | FABP5 | -
(No10) | 4.6296e-05 prot_Q6P1M0 [extracellular] + pmet_HMR_0304 [extracellular] => mead acid [cytosol] | several | - | SLC27A4 | -
(No11) | 4.6296e-05 prot_P51161 [extracellular] + pmet_HMR_0304 [extracellular] => mead acid [cytosol] | several | - | FABP6 | -
(No12) | 4.6296e-05 prot_P15090 [extracellular] + pmet_HMR_0304 [extracellular] => mead acid [cytosol] | several | - | FABP4 | -
(No13) | 4.6296e-05 prot_A6NFH5 [extracellular] + pmet_HMR_0304 [extracellular] => mead acid [cytosol] | several | - | FABP12 | -
(No14) | 4.6296e-05 prot_Q0Z7S8 [extracellular] + pmet_HMR_0304 [extracellular] => mead acid [cytosol] | several | - | FABP9 | -
HMR 0329 | ATP [cytosol] + H2O [cytosol] + tricosanoic acid [cytosol] => ADP [cytosol] + Pi [cytosol] + tricosanoic acid [extracellular] | several | - | ABCA1 | -
(arm) | tricosanoic acid => pmet_HMR_0326 | extracellular | - | SLC27A6 or FABP3 or SLC27A1 or CD36 or SLC27A3 or FABP2 or FABP1 or FABP7 or FABP5 or SLC27A4 or FABP6 or FABP4 or FABP12 or FABP9 | -
(No1) | 4.6296e-05 prot_Q9Y2P4 [extracellular] + pmet_HMR_0326 [extracellular] => tricosanoic acid [cytosol] | several | - | SLC27A6 | -
(No2) | 4.6296e-05 prot_P05413 [extracellular] + pmet_HMR_0326 [extracellular] => tricosanoic acid [cytosol] | several | - | FABP3 | -
(No3) | 4.6296e-05 prot_Q6PCB7 [extracellular] + pmet_HMR_0326 [extracellular] => tricosanoic acid [cytosol] | several | - | SLC27A1 | -
(No4) | 4.6296e-05 prot_P16671 [extracellular] + pmet_HMR_0326 [extracellular] => tricosanoic acid [cytosol] | several | - | CD36 | -
(No5) | 4.6296e-05 prot_Q5K4L6 [extracellular] + pmet_HMR_0326 [extracellular] => tricosanoic acid [cytosol] | several | - | SLC27A3 | -
(No6) | 4.6296e-05 prot_P12104 [extracellular] + pmet_HMR_0326 [extracellular] => tricosanoic acid [cytosol] | several | - | FABP2 | -
(No7) | 4.6296e-05 prot_P07148 [extracellular] + pmet_HMR_0326 [extracellular] => tricosanoic acid [cytosol] | several | - | FABP1 | -
(No8) | 4.6296e-05 prot_O15540 [extracellular] + pmet_HMR_0326 [extracellular] => tricosanoic acid [cytosol] | several | - | FABP7 | -
(No9) | 4.6296e-05 prot_Q01469 [extracellular] + pmet_HMR_0326 [extracellular] => tricosanoic acid [cytosol] | several | - | FABP5 | -
(No10) | 4.6296e-05 prot_Q6P1M0 [extracellular] + pmet_HMR_0326 [extracellular] => tricosanoic acid [cytosol] | several | - | SLC27A4 | -
(No11) | 4.6296e-05 prot_P51161 [extracellular] + pmet_HMR_0326 [extracellular] => tricosanoic acid [cytosol] | several | - | FABP6 | -
(No12) | 4.6296e-05 prot_P15090 [extracellular] + pmet_HMR_0326 [extracellular] => tricosanoic acid [cytosol] | several | - | FABP4 | -
(No13) | 4.6296e-05 prot_A6NFH5 [extracellular] + pmet_HMR_0326 [extracellular] => tricosanoic acid [cytosol] | several | - | FABP12 | -
(No14) | 4.6296e-05 prot_Q0Z7S8 [extracellular] + pmet_HMR_0326 [extracellular] => tricosanoic acid [cytosol] | several | - | FABP9 | -
HMR_0339 | ATP [cytosol] + H2O [cytosol] + nervonic acid [cytosol] => ADP [cytosol] + nervonic acid [extracellular] + Pi [cytosol] | several | - | ABCA1 | -
(arm) | nervonic acid => pmet_HMR_0336 | extracellular | - | SLC27A6 or FABP3 or SLC27A1 or CD36 or SLC27A3 or FABP2 or FABP1 or FABP7 or FABP5 or SLC27A4 or FABP6 or FABP4 or FABP12 or FABP9 | -
(No1) | 4.6296e-05 prot_Q9Y2P4 [extracellular] + pmet_HMR_0336 [extracellular] => nervonic acid [cytosol] | several | - | SLC27A6 | -
(No2) | 4.6296e-05 prot_P05413 [extracellular] + pmet_HMR_0336 [extracellular] => nervonic acid [cytosol] | several | - | FABP3 | -
(No3) | 4.6296e-05 prot_Q6PCB7 [extracellular] + pmet_HMR_0336 [extracellular] => nervonic acid [cytosol] | several | - | SLC27A1 | -
(No4) | 4.6296e-05 prot_P16671 [extracellular] + pmet_HMR_0336 [extracellular] => nervonic acid [cytosol] | several | - | CD36 | -
(No5) | 4.6296e-05 prot_Q5K4L6 [extracellular] + pmet_HMR_0336 [extracellular] => nervonic acid [cytosol] | several | - | SLC27A3 | -
(No6) | 4.6296e-05 prot_P12104 [extracellular] + pmet_HMR_0336 [extracellular] => nervonic acid [cytosol] | several | - | FABP2 | -
(No7) | 4.6296e-05 prot_P07148 [extracellular] + pmet_HMR_0336 [extracellular] => nervonic acid [cytosol] | several | - | FABP1 | -
(No8) | 4.6296e-05 prot_O15540 [extracellular] + pmet_HMR_0336 [extracellular] => nervonic acid [cytosol] | several | - | FABP7 | -
(No9) | 4.6296e-05 prot_Q01469 [extracellular] + pmet_HMR_0336 [extracellular] => nervonic acid [cytosol] | several | - | FABP5 | -
(No10) | 4.6296e-05 prot_Q6P1M0 [extracellular] + pmet_HMR_0336 [extracellular] => nervonic acid [cytosol] | several | - | SLC27A4 | -
(No11) | 4.6296e-05 prot_P51161 [extracellular] + pmet_HMR_0336 [extracellular] => nervonic acid [cytosol] | several | - | FABP6 | -
(No12) | 4.6296e-05 prot_P15090 [extracellular] + pmet_HMR_0336 [extracellular] => nervonic acid [cytosol] | several | - | FABP4 | -
(No13) | 4.6296e-05 prot_A6NFH5 [extracellular] + pmet_HMR_0336 [extracellular] => nervonic acid [cytosol] | several | - | FABP12 | -
(No14) | 4.6296e-05 prot_Q0Z7S8 [extracellular] + pmet_HMR_0336 [extracellular] => nervonic acid [cytosol] | several | - | FABP9 | -
(arm) | Na+ + nervonic acid => pmet_HMR_8947 | extracellular | - | SLC27A6 or SLC27A1 or SLC27A3 or SLC27A4 | -
(No1) | 4.6296e-05 prot_Q9Y2P4 [extracellular] + pmet_HMR_8947 [extracellular] => Na+ [cytosol] + nervonic acid [cytosol] | several | - | SLC27A6 | -
(No2) | 4.6296e-05 prot_Q6PCB7 [extracellular] + pmet_HMR_8947 [extracellular] => Na+ [cytosol] + nervonic acid [cytosol] | several | - | SLC27A1 | -
(No3) | 4.6296e-05 prot_Q5K4L6 [extracellular] + pmet_HMR_8947 [extracellular] => Na+ [cytosol] + nervonic acid [cytosol] | several | - | SLC27A3 | -
(No4) | 4.6296e-05 prot_Q6P1M0 [extracellular] + pmet_HMR_8947 [extracellular] => Na+ [cytosol] + nervonic acid [cytosol] | several | - | SLC27A4 | -
Transport of 15-Tetracosenoate, Diffusion (arm) | ATP [cytosol] + H2O [cytosol] + nervonic acid [extracellular] => pmet_NRVNCABCt [cytosol] | several | - | SLC27A5 or SLC27A6 or SLC27A1 or SLC27A2 or SLC27A3 or SLC27A4 | -
Transport of 15-Tetracosenoate, Diffusion (No1) | 0.00017815 prot_Q9Y2P5 [extracellular] + pmet_NRVNCABCt [cytosol] => ADP [cytosol] + H+ [cytosol] + nervonic acid [cytosol] + Pi [cytosol] | several | - | SLC27A5 | -
Transport of 15-Tetracosenoate, Diffusion (No2) | 0.0095785 prot_Q9Y2P4 [extracellular] + pmet_NRVNCABCt [cytosol] => ADP [cytosol] + H+ [cytosol] + nervonic acid [cytosol] + Pi [cytosol] | several | - | SLC27A6 | -
Transport of 15-Tetracosenoate, Diffusion (No3) | 4.6296e-05 prot_Q6PCB7 [extracellular] + pmet_NRVNCABCt [cytosol] => ADP [cytosol] + H+ [cytosol] + nervonic acid [cytosol] + Pi [cytosol] | several | - | SLC27A1 | -
Transport of 15-Tetracosenoate, Diffusion (No4) | 0.0095785 prot_O14975 [extracellular] + pmet_NRVNCABCt [cytosol] => ADP [cytosol] + H+ [cytosol] + nervonic acid [cytosol] + Pi [cytosol] | several | - | SLC27A2 | -
Transport of 15-Tetracosenoate, Diffusion (No5) | 4.6296e-05 prot_Q5K4L6 [extracellular] + pmet_NRVNCABCt [cytosol] => ADP [cytosol] + H+ [cytosol] + nervonic acid [cytosol] + Pi [cytosol] | several | - | SLC27A3 | -
Transport of 15-Tetracosenoate, Diffusion (No6) | 4.6296e-05 prot_Q6P1M0 [extracellular] + pmet_NRVNCABCt [cytosol] => ADP [cytosol] + H+ [cytosol] + nervonic acid [cytosol] + Pi [cytosol] | several | - | SLC27A4 | -
HMR 0347 | ATP [cytosol] + H2O [cytosol] + ximenic acid [cytosol] => ADP [cytosol] + Pi [cytosol] + ximenic acid [extracellular] | several | - | ABCA1 | -
(arm) | ximenic acid => pmet_HMR_0344 | extracellular | - | SLC27A6 or FABP3 or SLC27A1 or CD36 or SLC27A3 or FABP2 or FABP1 or FABP7 or FABP5 or SLC27A4 or FABP6 or FABP4 or FABP12 or FABP9 | -
(No1) | 4.6296e-05 prot_Q9Y2P4 [extracellular] + pmet_HMR_0344 [extracellular] => ximenic acid [cytosol] | several | - | SLC27A6 | -
(No2) | 4.6296e-05 prot_P05413 [extracellular] + pmet_HMR_0344 [extracellular] => ximenic acid [cytosol] | several | - | FABP3 | -
(No3) | 4.6296e-05 prot_Q6PCB7 [extracellular] + pmet_HMR_0344 [extracellular] => ximenic acid [cytosol] | several | - | SLC27A1 | -
(No4) | 4.6296e-05 prot_P16671 [extracellular] + pmet_HMR_0344 [extracellular] => ximenic acid [cytosol] | several | - | CD36 | -
(No5) | 4.6296e-05 prot_Q5K4L6 [extracellular] + pmet_HMR_0344 [extracellular] => ximenic acid [cytosol] | several | - | SLC27A3 | -
(No6) | 4.6296e-05 prot_P12104 [extracellular] + pmet_HMR_0344 [extracellular] => ximenic acid [cytosol] | several | - | FABP2 | -
(No7) | 4.6296e-05 prot_P07148 [extracellular] + pmet_HMR_0344 [extracellular] => ximenic acid [cytosol] | several | - | FABP1 | -
(No8) | 4.6296e-05 prot_O15540 [extracellular] + pmet_HMR_0344 [extracellular] => ximenic acid [cytosol] | several | - | FABP7 | -
(No9) | 4.6296e-05 prot_Q01469 [extracellular] + pmet_HMR_0344 [extracellular] => ximenic acid [cytosol] | several | - | FABP5 | -
(No10) | 4.6296e-05 prot_Q6P1M0 [extracellular] + pmet_HMR_0344 [extracellular] => ximenic acid [cytosol] | several | - | SLC27A4 | -
(No11) | 4.6296e-05 prot_P51161 [extracellular] + pmet_HMR_0344 [extracellular] => ximenic acid [cytosol] | several | - | FABP6 | -
(No12) | 4.6296e-05 prot_P15090 [extracellular] + pmet_HMR_0344 [extracellular] => ximenic acid [cytosol] | several | - | FABP4 | -
(No13) | 4.6296e-05 prot_A6NFH5 [extracellular] + pmet_HMR_0344 [extracellular] => ximenic acid [cytosol] | several | - | FABP12 | -
(No14) | 4.6296e-05 prot_Q0Z7S8 [extracellular] + pmet_HMR_0344 [extracellular] => ximenic acid [cytosol] | several | - | FABP9 | -
HMR_0355 | ATP [cytosol] + H2O [cytosol] + stearidonic acid [cytosol] => ADP [cytosol] + Pi [cytosol] + stearidonic acid [extracellular] | several | - | ABCA1 | -
(arm) | stearidonic acid => pmet_HMR_0352 | extracellular | - | SLC27A6 or FABP3 or SLC27A1 or CD36 or SLC27A3 or FABP2 or FABP1 or FABP7 or FABP5 or SLC27A4 or FABP6 or FABP4 or FABP12 or FABP9 | -
(No1) | 4.6296e-05 prot_Q9Y2P4 [extracellular] + pmet_HMR_0352 [extracellular] => stearidonic acid [cytosol] | several | - | SLC27A6 | -
ATP-Binding Cassette (ABC) Tcdb:3.A.1.211.1 | ATP [cytosol] + H2O [cytosol] + stearidonic acid [cytosol] => ADP [cytosol] + H+ [cytosol] + Pi [cytosol] + stearidonic acid [extracellular] | several | 1.3.3.6 | ABCA1 | -
(No2) | 4.6296e-05 prot_P05413 [extracellular] + pmet_HMR_0352 [extracellular] => stearidonic acid [cytosol] | several | - | FABP3 | -
(No3) | 4.6296e-05 prot_Q6PCB7 [extracellular] + pmet_HMR_0352 [extracellular] => stearidonic acid [cytosol] | several | - | SLC27A1 | -
(No4) | 4.6296e-05 prot_P16671 [extracellular] + pmet_HMR_0352 [extracellular] => stearidonic acid [cytosol] | several | - | CD36 | -
(No5) | 4.6296e-05 prot_Q5K4L6 [extracellular] + pmet_HMR_0352 [extracellular] => stearidonic acid [cytosol] | several | - | SLC27A3 | -
(No6) | 4.6296e-05 prot_P12104 [extracellular] + pmet_HMR_0352 [extracellular] => stearidonic acid [cytosol] | several | - | FABP2 | -
(No7) | 4.6296e-05 prot_P07148 [extracellular] + pmet_HMR_0352 [extracellular] => stearidonic acid [cytosol] | several | - | FABP1 | -
(No8) | 4.6296e-05 prot_O15540 [extracellular] + pmet_HMR_0352 [extracellular] => stearidonic acid [cytosol] | several | - | FABP7 | -
(No9) | 4.6296e-05 prot_Q01469 [extracellular] + pmet_HMR_0352 [extracellular] => stearidonic acid [cytosol] | several | - | FABP5 | -
(No10) | 4.6296e-05 prot_Q6P1M0 [extracellular] + pmet_HMR_0352 [extracellular] => stearidonic acid [cytosol] | several | - | SLC27A4 | -
(No11) | 4.6296e-05 prot_P51161 [extracellular] + pmet_HMR_0352 [extracellular] => stearidonic acid [cytosol] | several | - | FABP6 | -
(No12) | 4.6296e-05 prot_P15090 [extracellular] + pmet_HMR_0352 [extracellular] => stearidonic acid [cytosol] | several | - | FABP4 | -
(No13) | 4.6296e-05 prot_A6NFH5 [extracellular] + pmet_HMR_0352 [extracellular] => stearidonic acid [cytosol] | several | - | FABP12 | -
(No14) | 4.6296e-05 prot_Q0Z7S8 [extracellular] + pmet_HMR_0352 [extracellular] => stearidonic acid [cytosol] | several | - | FABP9 | -
HMR 0359 | ATP [cytosol] + H2O [cytosol] + omega-3-arachidonic acid [cytosol] => ADP [cytosol] + omega-3-arachidonic acid [extracellular] + Pi [cytosol] | several | - | ABCA1 | -
(arm) | omega-3-arachidonic acid => pmet_HMR_0356 | extracellular | - | SLC27A6 or FABP3 or SLC27A1 or CD36 or SLC27A3 or FABP2 or FABP1 or FABP7 or FABP5 or SLC27A4 or FABP6 or FABP4 or FABP12 or FABP9 | -
(No1) | 4.6296e-05 prot_Q9Y2P4 [extracellular] + pmet_HMR_0356 [extracellular] => omega-3-arachidonic acid [cytosol] | several | - | SLC27A6 | -
(No2) | 4.6296e-05 prot_P05413 [extracellular] + pmet_HMR_0356 [extracellular] => omega-3-arachidonic acid [cytosol] | several | - | FABP3 | -
(No3) | 4.6296e-05 prot_Q6PCB7 [extracellular] + pmet_HMR_0356 [extracellular] => omega-3-arachidonic acid [cytosol] | several | - | SLC27A1 | -
(No4) | 4.6296e-05 prot_P16671 [extracellular] + pmet_HMR_0356 [extracellular] => omega-3-arachidonic acid [cytosol] | several | - | CD36 | -
(No5) | 4.6296e-05 prot_Q5K4L6 [extracellular] + pmet_HMR_0356 [extracellular] => omega-3-arachidonic acid [cytosol] | several | - | SLC27A3 | -
(No6) | 4.6296e-05 prot_P12104 [extracellular] + pmet_HMR_0356 [extracellular] => omega-3-arachidonic acid [cytosol] | several | - | FABP2 | -
(No7) | 4.6296e-05 prot_P07148 [extracellular] + pmet_HMR_0356 [extracellular] => omega-3-arachidonic acid [cytosol] | several | - | FABP1 | -
(No8) | 4.6296e-05 prot_O15540 [extracellular] + pmet_HMR_0356 [extracellular] => omega-3-arachidonic acid [cytosol] | several | - | FABP7 | -
(No9) | 4.6296e-05 prot_Q01469 [extracellular] + pmet_HMR_0356 [extracellular] => omega-3-arachidonic acid [cytosol] | several | - | FABP5 | -
(No10) | 4.6296e-05 prot_Q6P1M0 [extracellular] + pmet_HMR_0356 [extracellular] => omega-3-arachidonic acid [cytosol] | several | - | SLC27A4 | -
(No11) | 4.6296e-05 prot_P51161 [extracellular] + pmet_HMR_0356 [extracellular] => omega-3-arachidonic acid [cytosol] | several | - | FABP6 | -
(No12) | 4.6296e-05 prot_P15090 [extracellular] + pmet_HMR_0356 [extracellular] => omega-3-arachidonic acid [cytosol] | several | - | FABP4 | -
(No13) | 4.6296e-05 prot_A6NFH5 [extracellular] + pmet_HMR_0356 [extracellular] => omega-3-arachidonic acid [cytosol] | several | - | FABP12 | -
(No14) | 4.6296e-05 prot_Q0Z7S8 [extracellular] + pmet_HMR_0356 [extracellular] => omega-3-arachidonic acid [cytosol] | several | - | FABP9 | -
HMR_0444 | glycerol [cytosol] => glycerol [extracellular] | several | - | AQP7 or AQP3 or AQP7B | -
Water And Glycerol Transport by Aqp | glycerol [extracellular] + H2O [extracellular] => glycerol [cytosol] + H2O [cytosol] | several | - | AQP9 or AQP10 or AQP7 or AQP3 | -
HMR_0446 | glycerol [cytosol] => glycerol [mitochondria] | several | - | - | -
(reversible) | glycerol [mitochondria] => glycerol [cytosol] | several | - | - | -
Water And Glycerol Transport by Aqp (reversible) | glycerol [cytosol] + H2O [cytosol] => glycerol [extracellular] + H2O [extracellular] | several | - | AQP9 or AQP10 or AQP7 or AQP3 | -
(reversible) | glycerol [extracellular] => glycerol [cytosol] | several | - | AQP7 or AQP3 or AQP7B | -
HMR 0770 | glucosylceramide pool [cytosol] => glucosylceramide pool [extracellular] | several | - | GLTP | -
(reversible) | glucosylceramide pool [extracellular] => glucosylceramide pool [cytosol] | several | - | GLTP | -
HMR_8146 | glucosylceramide pool [cytosol] => glucosylceramide pool [Golgi apparatus] | several | - | CERT1 | -
(reversible) | glucosylceramide pool [Golgi apparatus] => glucosylceramide pool [cytosol] | several | - | CERT1 | -
HMR_0768 | glucosylceramide pool [cytosol] => glucosylceramide pool [endoplasmic reticulum] | several | - | CERT1 | -
HMR_1086 | leukotriene E4 [cytosol] => leukotriene E4 [extracellular] | several | - | SLC22A10 | -
(reversible) | leukotriene E4 [extracellular] => leukotriene E4 [cytosol] | several | - | SLC22A10 | -
HMR_1286 | leukotriene E4 [cytosol] => leukotriene E4 [peroxisome] | several | - | - | -
HMR_3959 | O2- [cytosol] => O2- [extracellular] | several | - | - | -
(reversible) | O2- [extracellular] => O2- [cytosol] | several | - | - | -
HMR_8414 | O2- [cytosol] => O2- [peroxisome] | several | - | - | -
(reversible) | O2- [peroxisome] => O2- [cytosol] | several | - | - | -
HMR_8412 | O2- [cytosol] => O2- [nucleus] | several | - | - | -
(reversible) | O2- [nucleus] => O2- [cytosol] | several | - | - | -
HMR_4321 | fructose [cytosol] => fructose [extracellular] | several | - | SLC2A9 or SLC2A11 or SLC2A8 or SLC2A5 or SLC2A2 or SLC2A7 | -
HMR_8872 | fructose [extracellular] + Na+ [extracellular] => fructose [cytosol] + Na+ [cytosol] | several | - | SLC5A9 | -
(reversible) | fructose [extracellular] => fructose [cytosol] | several | - | SLC2A9 or SLC2A11 or SLC2A8 or SLC2A5 or SLC2A2 or SLC2A7 | -
HMR_4845 | adenosine [extracellular] + Na+ [extracellular] => adenosine [cytosol] + Na+ [cytosol] | several | - | SLC28A2 or SLC28A1 or SLC28A3 | -
HMR_5032 | adenosine [cytosol] => adenosine [extracellular] | several | - | SLC29A1 or SLC29A4 or SLC29A2 | -
HMR_6355 | adenosine [extracellular] + 2 Na+ [extracellular] => adenosine [cytosol] + 2 Na+ [cytosol] | several | - | SLC28A3 | -
HMR_5031 | adenosine [cytosol] => adenosine [mitochondria] | several | - | SLC29A1 | -
(reversible) | adenosine [mitochondria] => adenosine [cytosol] | several | - | SLC29A1 | -
HMR_7714 | adenosine [cytosol] => adenosine [lysosome] | several | - | SLC29A3 | -
(reversible) | adenosine [lysosome] => adenosine [cytosol] | several | - | SLC29A3 | -
Adenosine Transport Cnt3 (reversible) | adenosine [cytosol] + H+ [cytosol] => adenosine [extracellular] + H+ [extracellular] | several | - | SLC29A4 or SLC28A3 | -
Adenosine Transport Cnt3 | adenosine [extracellular] + H+ [extracellular] => adenosine [cytosol] + H+ [cytosol] | several | - | SLC29A4 or SLC28A3 | -
(No1) | adenosine [cytosol] + inosine [extracellular] + 6.6138e-11 prot_P49327 [extracellular] => adenosine [extracellular] + inosine [cytosol] | several | - | FASN | -
(reversible) | adenosine [extracellular] => adenosine [cytosol] | several | - | SLC29A1 or SLC29A4 or SLC29A2 | -
(reversible) (No1) | adenosine [extracellular] + inosine [cytosol] + 6.6138e-11 prot_P49327 [extracellular] => adenosine [cytosol] + inosine [extracellular] | several | - | FASN | -
HMR_6353 | inosine [extracellular] + Na+ [extracellular] => inosine [cytosol] + Na+ [cytosol] | several | - | SLC28A2 or SLC28A3 | -
HMR_5042 | inosine [cytosol] => inosine [extracellular] | several | - | SLC29A1 or SLC29A2 | -
HMR_6357 | inosine [extracellular] + 2 Na+ [extracellular] => inosine [cytosol] + 2 Na+ [cytosol] | several | - | SLC28A3 | -
Inosine Transport in via Proton Symport, Reversible (reversible) | H+ [cytosol] + inosine [cytosol] => H+ [extracellular] + inosine [extracellular] | several | - | SLC28A3 | -
Inosine Transport in via Proton Symport, Reversible | H+ [extracellular] + inosine [extracellular] => H+ [cytosol] + inosine [cytosol] | several | - | SLC28A3 | -
(reversible) | inosine [extracellular] => inosine [cytosol] | several | - | SLC29A1 or SLC29A2 | -
HMR_4847 | adenine [cytosol] => adenine [extracellular] | several | - | SLC29A2 | -
(reversible) | adenine [extracellular] => adenine [cytosol] | several | - | SLC29A2 | -
HMR_4848 | hypoxanthine [cytosol] => hypoxanthine [extracellular] | several | - | SLC29A2 | -
(reversible) | hypoxanthine [extracellular] => hypoxanthine [cytosol] | several | - | SLC29A2 | -
HMR_8754 | hypoxanthine [cytosol] => hypoxanthine [peroxisome] | several | - | - | -
HMR_4858 | galactose [cytosol] => galactose [extracellular] | several | - | SLC2A3 or SLC2A1 or SLC2A8 or SLC2A2 or SLC2A10 | -
HMR_8876 | galactose [extracellular] + Na+ [extracellular] => galactose [cytosol] + Na+ [cytosol] | several | - | SLC5A9 | -
D-Galactose Transport via Proton Symport (reversible) | galactose [cytosol] + 2 H+ [cytosol] => galactose [extracellular] + 2 H+ [extracellular] | several | 2.4.1.92 | SLC5A1 | -
HMR_8877 | galactose [extracellular] + 2 Na+ [extracellular] => galactose [cytosol] + 2 Na+ [cytosol] | several | - | SLC5A1 | -
Transport of D-Galactose from Extracellular Space to Cytosol of Mucosal Cells in Small Intestine | ATP [cytosol] + galactose [extracellular] + H2O [cytosol] + 2 Na+ [extracellular] => ADP [cytosol] + galactose [cytosol] + H+ [cytosol] + 2 Na+ [cytosol] + Pi [cytosol] | several | - | SLC5A1 | -
D-Galactose Transport via Proton Symport | galactose [extracellular] + 2 H+ [extracellular] => galactose [cytosol] + 2 H+ [cytosol] | several | 2.4.1.92 | SLC5A1 | -
(reversible) | galactose [extracellular] => galactose [cytosol] | several | - | SLC2A3 or SLC2A1 or SLC2A8 or SLC2A2 or SLC2A10 | -
HMR_4861 | inositol [cytosol] => inositol [extracellular] | several | - | SLC2A13 | -
HMR_8911 | inositol [extracellular] + Na+ [extracellular] => inositol [cytosol] + Na+ [cytosol] | several | - | SLC5A3 | -
HMR_4860 | inositol [cytosol] => inositol [endoplasmic reticulum] | several | - | - | -
HMR_8912 | inositol [extracellular] + 2 Na+ [extracellular] => inositol [cytosol] + 2 Na+ [cytosol] | several | - | SLC5A11 or SLC5A3 | -
HMR_9611 | H+ [extracellular] + inositol [extracellular] => H+ [cytosol] + inositol [cytosol] | several | - | SLC2A13 | -
(reversible) | inositol [extracellular] => inositol [cytosol] | several | - | SLC2A13 | -
HMR_4882 | uracil [cytosol] => uracil [extracellular] | several | - | SLC29A2 | -
(reversible) | uracil [extracellular] => uracil [cytosol] | several | - | SLC29A2 | -
HMR_4947 | UTP [cytosol] => UTP [extracellular] | several | - | - | -
(reversible) | UTP [extracellular] => UTP [cytosol] | several | - | - | -

Subsystem: Transport reactions